Aminoacyl-tRNA biosynthesis in an organism or community that the file does not name
Subsystem of Model Exported from COBRA Toolbox (emilpaulitz/PCM), a genome-scale metabolic model of an organism or community that the file does not name. It holds 21 reactions and 15 genes.

1. L-alanine:tRNA(Ala) ligase (AMP-forming), EC 6.1.1.7
   Adenosine 5-triphosphate + L-Alanine + tRNA(Ala) → Diphosphate, Pyrophosphate + Adenosine 5-monophosphate + L-Alanyl-tRNA  (chloroplast)
   Genes: At5g22800
   Note: Imported from aragem model, gpr from Uniprot

2. L-Cysteine:tRNA(Cys) ligase (AMP-forming), EC 6.1.1.16
   Adenosine 5-triphosphate + Cysteine + tRNA(Cys) ⇌ Diphosphate, Pyrophosphate + Adenosine 5-monophosphate + L-Cysteinyl-tRNA(Cys)  (chloroplast)
   Genes: At2g31170

3. L-Methionine:tRNAMet ligase (AMP-forming), EC 6.1.1.10
   Adenosine 5-triphosphate + L-Methionine + tRNA(Met) ⇌ Diphosphate, Pyrophosphate + Adenosine 5-monophosphate + L-Methionyl-tRNA  (chloroplast)
   Genes: At3g55400

4. L-Isoleucine:tRNA(Ile) ligase (AMP-forming), EC 6.1.1.5
   Adenosine 5-triphosphate + L-Isoleucine + tRNA(Ile) ⇌ Diphosphate, Pyrophosphate + Adenosine 5-monophosphate + L-Isoleucyl-tRNA(Ile)  (chloroplast)
   Genes: At5g49030

5. L-Valine:tRNAVal ligase (AMP-forming), EC 6.1.1.9
   Adenosine 5-triphosphate + L-Valine + tRNA(Val) ⇌ Diphosphate, Pyrophosphate + Adenosine 5-monophosphate + L-Valyl-tRNA(Val)  (chloroplast)
   Genes: At5g16715

6. L-Tryptophan -tRNA(Trp) ligase (AMP-forming), EC 6.1.1.2
   Adenosine 5-triphosphate + L-Tryptophan + tRNA(Trp) ⇌ Diphosphate, Pyrophosphate + Adenosine 5-monophosphate + L-Tryptophanyl-tRNA(Trp)  (chloroplast)
   Genes: At2g25840

7. L-glutamine:tRNA(Gln) ligase (AMP-forming), EC 6.1.1.18
   Adenosine 5-triphosphate + Glutamine + tRNA(Gln) ⇌ Diphosphate, Pyrophosphate + Adenosine 5-monophosphate + Glutaminyl-tRNA  (chloroplast)

8. L-histidine:tRNA(His) ligase (AMP-forming), EC 6.1.1.21
   Adenosine 5-triphosphate + L-Histidine + tRNA(His) ⇌ Diphosphate, Pyrophosphate + Adenosine 5-monophosphate + L-Histidyl-tRNA(His)  (chloroplast)

9. L-leucine:tRNA(Leu) ligase (AMP-forming), EC 6.1.1.4
   Adenosine 5-triphosphate + L-Leucine + tRNA(Leu) ⇌ Diphosphate, Pyrophosphate + Adenosine 5-monophosphate + L-Leucyl-tRNA  (chloroplast)

10. L-phenylalanine:tRNA(Ala) ligase (AMP-forming), EC 6.1.1.20
   Adenosine 5-triphosphate + Phenylalanine + tRNA(Phe) ⇌ Diphosphate, Pyrophosphate + Adenosine 5-monophosphate + L-Phenylalanyl-tRNA(Phe)  (chloroplast)

11. L-threonine:tRNA(Thr) ligase (AMP-forming), EC 6.1.1.3
   Adenosine 5-triphosphate + L-Threonine + tRNA(Thr) ⇌ Diphosphate, Pyrophosphate + Adenosine 5-monophosphate + L-Threonyl-tRNA(Thr)  (chloroplast)

12. L-arginine:tRNA(Arg) ligase (AMP-forming), EC 6.1.1.19
   Adenosine 5-triphosphate + L-Arginine + tRNA(Arg) → Diphosphate, Pyrophosphate + Adenosine 5-monophosphate + L-Arginyl-tRNA(Arg)  (chloroplast)
   Genes: At4g26300
   Note: Imported from aragem model, gpr from Uniprot

13. glycine:tRNA(Gly) ligase (AMP-forming), EC 6.1.1.14
   Adenosine 5-triphosphate + Glycine + tRNA(Gly) → Diphosphate, Pyrophosphate + Adenosine 5-monophosphate + Glycyl-tRNA(Gly)  (chloroplast)
   Genes: At3g48110
   Note: Imported from aragem model, gpr from Uniprot

14. L-serine:tRNA(Ser) ligase (AMP-forming), EC 6.1.1.11
   Adenosine 5-triphosphate + Serine + tRNA(Ser) → Diphosphate, Pyrophosphate + Adenosine 5-monophosphate + L-Seryl-tRNA(Ser)  (chloroplast)
   Genes: At1g11870
   Note: Imported from aragem model, gpr from Uniprot

15. L-lysine:tRNALys ligase (AMP-forming), EC 6.1.1.6
   Adenosine 5-triphosphate + Lysine + tRNA(Lys) → Diphosphate, Pyrophosphate + Adenosine 5-monophosphate + L-Lysyl-tRNA  (chloroplast)
   Genes: At3g13490
   Note: Imported from aragem model, gpr from Uniprot

16. L-asparagine:tRNA(Asn) ligase (AMP-forming), EC 6.1.1.22
   Adenosine 5-triphosphate + L-Asparagine + tRNA(Asn) → Diphosphate, Pyrophosphate + Adenosine 5-monophosphate + L-Asparaginyl-tRNA(Asn)  (chloroplast)
   Genes: At4g17300
   Note: Imported from aragem model, gpr from Uniprot

17. L-aspartate:tRNA(Asp) ligase (AMP-forming), EC 6.1.1.12, 6.1.1.23
   Adenosine 5-triphosphate + Aspartate + tRNA(Asp) → Diphosphate, Pyrophosphate + Adenosine 5-monophosphate + L-Aspartyl-tRNA(Asp)  (chloroplast)
   Genes: At4g33760
   Note: Imported from aragem model, gpr from Uniprot

18. L-tyrosine:tRNA(Tyr) ligase (AMP-forming), EC 6.1.1.1
   Adenosine 5-triphosphate + L-Tyrosine + tRNA(Tyr) → Diphosphate, Pyrophosphate + Adenosine 5-monophosphate + L-Tyrosyl-tRNA(Tyr)  (chloroplast)
   Genes: At3g02660
   Note: Imported from aragem model, gpr from Uniprot

19. L-proline:tRNA(Pro) ligase (AMP-forming), EC 6.1.1.15
   Adenosine 5-triphosphate + L-Proline + tRNA(Pro) → Diphosphate, Pyrophosphate + Adenosine 5-monophosphate + L-Prolyl-tRNA(Pro)  (chloroplast)
   Genes: At5g52520
   Note: Imported from aragem model, gpr from Uniprot

20. L-glutamate:tRNA(Gln) ligase (AMP-forming), EC 6.1.1.24
   Adenosine 5-triphosphate + Glutamate + tRNA(Gln) → Diphosphate, Pyrophosphate + Adenosine 5-monophosphate + L-Glutamyl-tRNA(Gln)  (chloroplast)
   Note: Evidence and GPR from Uniprot or BRENDA

21. Glu-tRNA(Gln):L-glutamine amido-ligase (ADP-forming), EC 6.3.5.7
   H2O, water + Adenosine 5-triphosphate + Glutamine + L-Glutamyl-tRNA(Gln) → Adenosine 5-diphosphate + Orthophosphate + Glutamate + H+, proton + Glutaminyl-tRNA  (chloroplast)
   Genes: At3g25660
   Note: Evidence and GPR from Uniprot or BRENDA

Genes: At5g22800, At4g26300, At2g31170, At3g48110, At1g11870, At3g13490, At3g55400, At4g17300, At5g49030, At5g16715, At4g33760, At3g02660, At2g25840, At5g52520, At3g25660